Lactobacillus agilis strain UMNLA1 (Tjmoutinho/Lactobacillus): Pyruvate metabolism
Organism: Ligilactobacillus agilis
7 reactions and 9 genes.
The model file names no subsystems; reactions are grouped by the subsystem or pathway that their identifiers have in BiGG, VMH, KEGG or MetaCyc, so a group may be only a fragment of its pathway.

- 2 Cytochrome c3+ + D-Lactate <-> Pyruvate + 2 H+ + 2 Cytochrome c2+ in the cytosol. (R)-Lactate:ferricytochrome-c 2-oxidoreductase (EC 1.1.2.4), encoded by 1601_._19_._peg_._1016 or 1601_._19_._peg_._855.
- NAD + D-Lactate <-> NADH + Pyruvate + H+ in the cytosol. (R)-Lactate:NAD+ oxidoreductase (EC 1.1.1.28), encoded by (1601_._19_._peg_._1016 or 1601_._19_._peg_._855) or (1601_._19_._peg_._1016 or 1601_._19_._peg_._855).
- 2 Cytochrome c3+ + L-Lactate <-> Pyruvate + 2 H+ + 2 Cytochrome c2+ in the cytosol. (S)-Lactate:ferricytochrome-c 2-oxidoreductase (EC 1.1.2.3), encoded by 1601_._19_._peg_._1480 or 1601_._19_._peg_._1894.
- Acetyl-CoA + Formate <-> CoA + Pyruvate in the cytosol. Acetyl-CoA:formate C-acetyltransferase (EC 2.3.1.54), encoded by 1601_._19_._peg_._1164 or 1601_._19_._peg_._1165.
- Oxaloacetate + H+ -> CO2 + Pyruvate in the cytosol. oxaloacetate carboxy-lyase (pyruvate-forming) (EC 1.1.1.38, 1.1.1.40, 4.1.1.112), encoded by 1601_._19_._peg_._781.
- NAD + L-Malate -> NADH + CO2 + Pyruvate in the cytosol. (S)-malate:NAD+ oxidoreductase (decarboxylating) (EC 1.1.1.38, 1.1.1.39), encoded by 1601_._19_._peg_._45.
- L-Lactate <-> Formate + Acetaldehyde in the cytosol. (S)-lactate acetaldehyde-lyase (formate-forming) (EC 4.1.2.36), encoded by 1601_._19_._peg_._706.